One subsystem of B_wexlerae (DriesClose/Validation-PaRMMoSaHN), a genome-scale metabolic model of an organism or community that the file does not name: 10 reactions and 4 genes.

1. L-Serine hydro-lyase (adding homocysteine), EC 4.2.1.22, 4.2.1.21
   L-Serine + Homocysteine <=> H2O + Cystathionine  (cytosol)
   Genes: KMAKEL_12665

2. L-cystathionine cysteine-lyase (deaminating; 2-oxobutanoate-forming), EC 4.4.1.1, 4.2.1.15
   H2O + Cystathionine => NH3 + 2-Oxobutyrate + L-Cysteine  (cytosol)
   Genes: KMAKEL_01360 or KMAKEL_02960 or KMAKEL_12675

3. L-Cysteine hydrogen-sulfide-lyase (deaminating; pyruvate-forming), EC 4.4.1.1, 4.2.1.15
   H2O + L-Cysteine => H+ + Pyruvate + NH3 + H2S  (cytosol)
   Genes: KMAKEL_01360 or KMAKEL_02960 or KMAKEL_12675

4. L-Cystine L-Cysteine-lyase (deaminating), EC 4.4.1.1, 4.2.1.15
   H2O + L-Cystine <=> Pyruvate + NH3 + Thiocysteine  (cytosol)
   Genes: KMAKEL_01360 or KMAKEL_02960 or KMAKEL_12675

5. L-serine hydro-lyase (adding hydrogen sulfide, L-cysteine-forming), EC 4.2.1.22, 4.2.1.21
   H+ + L-Serine + H2S <=> H2O + L-Cysteine  (cytosol)
   Genes: KMAKEL_12665

6. Selenomethionine methanethiol-lyase (deaminating), EC 4.4.1.11
   H2O + Selenomethionine <=> NH3 + 2-Oxobutyrate + Methaneselenol  (cytosol)
   Genes: KMAKEL_01360 or KMAKEL_02960 or KMAKEL_12675

7. Selenocystathionine Lysteine-lyase (deaminating), EC 4.4.1.1, 4.2.1.15
   H2O + Selenocystathionine <=> NH3 + 2-Oxobutyrate + Selenocysteine  (cytosol)
   Genes: KMAKEL_01360 or KMAKEL_02960 or KMAKEL_12675

8. L-Serine hydro-lyase (adding homocysteine), EC 4.2.1.22, 4.2.1.21
   L-Serine + Selenohomocysteine <=> H2O + Selenocystathionine  (cytosol)
   Genes: KMAKEL_12665

9. 2-Aminobut-2-enoate aminohydrolase (spontaneous), EC 4.4.1.2
   H2O + 2-Aminobut-2-enoate => NH3 + 2-Oxobutyrate  (cytosol)
   Genes: KMAKEL_01360 or KMAKEL_02960 or KMAKEL_12675

10. L-serine hydro-lyase (adding homocysteine; L-cystathionine-forming), EC 4.2.1.22, 4.2.1.21
   L-Serine + Homocysteine <=> H2O + (2R)-2-azaniumyl-4-{[(2R)-2-azaniumyl-2-carboxylatoethyl]sulfanyl}butanoate  (cytosol)
   Genes: KMAKEL_12665

Genes: KMAKEL_01360, KMAKEL_02960, KMAKEL_12675, KMAKEL_12665

Subsystem: L-cysteine biosynthesis III (from L-homocysteine)